939 (emmaatlls/git_repository_emma): Central Metabolism
Organism: an organism or community that the file does not name
6 reactions and 8 genes.
The model file names no subsystems; reactions are grouped by the subsystem or pathway that their identifiers have in BiGG, VMH, KEGG or MetaCyc, so a group may be only a fragment of its pathway.

reaction | equation | compartment | EC | gene rule | PMID
13PPDH: 1,3-propanediol dehydrogenase | 3-Hydroxypropanal + H+ + NADH <=> 1,3-Propanediol + NAD+ | cytosol | 1.1.1.202 | GFFONJ_00708 or GFFONJ_02051 | -
G3PD: Glycerol-3-phosphate dehydrogenase (FAD) | FAD + Glycerol 3-phosphate <=> Dihydroxyacetone phosphate + FADH2 | cytosol | 1.1.5.3, 1.1.99.5 | GFFONJ_04206 | -
IBTMr: Isobutyryl-CoA mutase | Butanoyl-CoA <=> Isobutyryl-CoA | cytosol | 5.4.99.13 | - | -
INS2D: Inositol 2-dehydrogenase | Myo-Inositol + NAD+ => 2-Inosose + H+ + NADH | cytosol | 1.1.1.18 | GFFONJ_02374 or GFFONJ_03068 or GFFONJ_03998 | -
OCOAT1: 3-oxoacid CoA-transferase (Succinyl-CoA: acetoacetate) | Acetoacetate + Succinyl-CoA <=> Acetoacetyl-CoA + Succinate | cytosol | 2.8.3.5 | GFFONJ_00630 | -
PPDK: Pyruvate,phosphate dikinase. | ATP + Phosphate + Pyruvate => AMP + H+ + Phosphoenolpyruvate + Diphosphate | cytosol | 2.7.9.1 | GFFONJ_00195 | -

Genes: GFFONJ_00708, GFFONJ_02051, GFFONJ_04206, GFFONJ_02374, GFFONJ_03068, GFFONJ_03998, GFFONJ_00630, GFFONJ_00195